Bifidobacterium_adolescentis (ChildrenGutMicrobialGEMs): Reactions with no subsystem (part 2 of 3)
Organism: Bifidobacterium adolescentis
409 reactions.

115. 15-methyl-trans-hexa-dec-2-enoyl-ACP:NAD+ oxidoreductase (A-specific) (rxn05444), EC 1.3.1.0
   H+ + NADH + 15-methyl-trans-hexa-dec-2-enoyl-ACP => NAD + 15-methyl-hexa-decanoyl-ACP  (cytosol)
   Genes: unknown gene

116. 15-methyl-hexa-decanoyl-ACP:[acyl-carrier-protein] transferase (rxn05454), EC 2.3.1.0
   CoA + 15-methyl-hexa-decanoyl-ACP => ACP + fa11coa  (cytosol)
   Genes: unknown gene

117. CDP-diacylglycerol synthetase (n-C18:0) (rxn08311), EC 2.7.7.41
   CTP + 1,2-dioctadecanoyl-sn-glycerol 3-phosphate <=> PPi + CDP-1,2-dioctadecanoylglycerol  (cytosol)

118. CDP-diacylglycerol synthetase (n-C12:0) (rxn08306), EC 2.7.7.41
   CTP + 1,2-didodecanoyl-sn-glycerol 3-phosphate <=> PPi + CDP-1,2-didodecanoylglycerol  (cytosol)

119. Lysophospholipase L1 (2-acylglycerophosphoglycerol, n-C14:0) (periplasm) (rxn08811), EC 3.1.1.5
   H2O + 1-Acyl-sn-glycero-3-phosphoglycerol tetradecanoyl <=> H+ + Glycerophosphoglycerol + Myristic acid  (cytosol)

120. Lysophospholipase L1 (2-acylglycerophosphoglycerol, n-C18:0) (periplasm) (rxn08815), EC 3.1.1.5
   H2O + 1-Acyl-sn-glycero-3-phosphoglycerol octadecanoyl <=> H+ + Glycerophosphoglycerol + ocdca  (cytosol)

121. Lysophospholipase L1 (2-acylglycerophosphoethanolamine, n-C18:0) (periplasm) (rxn08808), EC 3.1.1.5
   H+ + H2O + L-2-Lysophosphatidylethanolamine <=> Glycerophosphoethanolamine + ocdca  (cytosol)

122. Lysophospholipase L1 (2-acylglycerophosphoethanolamine, n-C16:1) (periplasm) (rxn08807), EC 3.1.1.5
   H2O + 1-Acyl-sn-glycero-3-phosphoethanolamine hexadec-9-enoyl <=> H+ + hexadecenoate + Glycerophosphoethanolamine  (cytosol)

123. Lysophospholipase L1 (2-acylglycerophosphoethanolamine, n-C18:1) (periplasm) (rxn08809), EC 3.1.1.5
   H2O + L-2-Lysophosphatidylethanolamine <=> H+ + octadecenoate + Glycerophosphoethanolamine  (cytosol)

124. Lysophospholipase L2 (2-acylglycerophosphoethanolamine, n-C18:1) (rxn08844), EC 3.1.1.5
   H2O + 2-Acyl-sn-glycero-3-phosphoethanolamine octadec-11-enoyl <=> H+ + octadecenoate + Glycerophosphoethanolamine  (cytosol)

125. Lysophospholipase L1 (2-acylglycerophosphoethanolamine, n-C12:0) (periplasm) (rxn08803), EC 3.1.1.5
   H2O + 1-Acyl-sn-glycero-3-phosphoethanolamine dodecanoyl <=> H+ + Glycerophosphoethanolamine + ddca  (cytosol)

126. Lysophospholipase L1 (2-acylglycerophosphoethanolamine, n-C16:0) (periplasm) (rxn08806), EC 3.1.1.5
   H2O + 1-Acyl-sn-glycero-3-phosphoethanolamine hexadecanoyl <=> H+ + Glycerophosphoethanolamine + Palmitate  (cytosol)

127. Lysophospholipase L2 (2-acylglycerophosphoethanolamine, n-C16:0) (rxn08841), EC 3.1.1.5
   H2O + 2-Acyl-sn-glycero-3-phosphoethanolamine (n-C16:0) <=> H+ + Glycerophosphoethanolamine + Palmitate  (cytosol)

128. Lysophospholipase L2 (2-acylglycerophosphoglycerol, n-C16:0) (rxn08848), EC 3.1.1.5
   H2O + 2-Acyl-sn-glycero-3-phosphoglycerol hexadecanoyl <=> H+ + Glycerophosphoglycerol + Palmitate  (cytosol)

129. Lysophospholipase L1 (2-acylglycerophosphoglycerol, n-C16:0) (periplasm) (rxn08813), EC 3.1.1.5
   H2O + 1-Acyl-sn-glycero-3-phosphoglycerol hexadecanoyl <=> H+ + Glycerophosphoglycerol + Palmitate  (cytosol)

130. Lysophospholipase L2 (2-acylglycerophosphoglycerol, n-C18:0) (rxn08850), EC 3.1.1.5
   H2O + 2-Acyl-sn-glycero-3-phosphoglycerol octadecanoyl <=> H+ + Glycerophosphoglycerol + ocdca  (cytosol)

131. fatty-acid--CoA ligase (octadecanoate) (rxn09449), EC 6.2.1.3
   H+ + ATP + CoA + ocdca => PPi + AMP + strcoa  (cytosol)

132. stearoyl-1-acylglycerol-3-phosphate O-acyltransferase (rxn10213), EC 2.3.1.51
   strcoa + 1-octadecanoyl-sn-glycerol 3-phosphate => CoA + 1,2-dioctadecanoyl-sn-glycerol 3-phosphate  (cytosol)

133. Lysophospholipase L2 (2-acylglycerophosphoethanolamine, n-C18:0) (rxn08843), EC 3.1.1.5
   H2O + 2-Acyl-sn-glycero-3-phosphoethanolamine (n-C18:0) <=> H+ + Glycerophosphoethanolamine + ocdca  (cytosol)

134. Lysophospholipase L2 (2-acylglycerophosphoethanolamine, n-C12:0) (rxn08838), EC 3.1.1.5
   H2O + 2-Acyl-sn-glycero-3-phosphoethanolamine dodecanoyl <=> H+ + Glycerophosphoethanolamine + ddca  (cytosol)

135. Lysophospholipase L2 (2-acylglycerophosphoethanolamine, n-C16:1) (rxn08842), EC 3.1.1.5
   H2O + 2-Acyl-sn-glycero-3-phosphoethanolamine hexadec-9-enoyl <=> H+ + hexadecenoate + Glycerophosphoethanolamine  (cytosol)

136. Lysophospholipase L1 (2-acylglycerophosphoethanolamine, n-C14:1) (periplasm) (rxn08805), EC 3.1.1.5
   H2O + 1-Acyl-sn-glycero-3-phosphoethanolamine tetradec-7-enoyl <=> H+ + Glycerophosphoethanolamine + tetradecenoate  (cytosol)

137. Lysophospholipase L1 (2-acylglycerophosphoethanolamine, n-C14:0) (periplasm) (rxn08804), EC 3.1.1.5
   H2O + 1-Acyl-sn-glycero-3-phosphoethanolamine tetradecanoyl <=> H+ + Glycerophosphoethanolamine + Myristic acid  (cytosol)

138. Lysophospholipase L2 (2-acylglycerophosphoethanolamine, n-C14:0) (rxn08839), EC 3.1.1.5
   H2O + 2-Acyl-sn-glycero-3-phosphoethanolamine tetradecanoyl <=> H+ + Glycerophosphoethanolamine + Myristic acid  (cytosol)

139. Lysophospholipase L2 (2-acylglycerophosphoglycerol, n-C14:0) (rxn08846), EC 3.1.1.5
   H2O + 2-Acyl-sn-glycero-3-phosphoglycerol tetradecanoyl <=> H+ + Glycerophosphoglycerol + Myristic acid  (cytosol)

140. Lysophospholipase L1 (2-acylglycerophosphoglycerol, n-C12:0) (periplasm) (rxn08810), EC 3.1.1.5
   H2O + 1-Acyl-sn-glycero-3-phosphoglycerol dodecanoyl <=> H+ + Glycerophosphoglycerol + ddca  (cytosol)

141. Lysophospholipase L2 (2-acylglycerophosphoglycerol, n-C12:0) (rxn08845), EC 3.1.1.5
   H2O + 2-Acyl-sn-glycero-3-phosphoglycerol dodecanoyl <=> H+ + Glycerophosphoglycerol + ddca  (cytosol)

142. Phospholipase A1 (phosphatidate, n-C12:0) (periplasm) (rxn09123), EC 3.1.1.32
   H+ + ddca + 2-dodecanoyl-sn-glycerol 3-phosphate => H2O + 1,2-didodecanoyl-sn-glycerol 3-phosphate  (cytosol)
   Genes: unknown gene

143. Lysophospholipase L2 (2-acylglycerophosphoglycerol, n-C16:1) (rxn08849), EC 3.1.1.5
   H2O + 2-Acyl-sn-glycero-3-phosphoglycerol hexadec-9-enoyl <=> H+ + Glycerophosphoglycerol + hexadecenoate  (cytosol)

144. fatty-acid--CoA ligase (hexadecenoate), peroxisomal (rxn09450), EC 6.2.1.3
   H+ + ATP + CoA + hexadecenoate => PPi + AMP + Hexadecenoyl-CoA  (cytosol)

145. Phospholipase A2 (phosphatidate, n-C14:0) (periplasm) (rxn09145), EC 3.1.1.4
   H+ + 1-tetradecanoyl-sn-glycerol 3-phosphate + Myristic acid => H2O + 1,2-ditetradecanoyl-sn-glycerol 3-phosphate  (cytosol)
   Genes: unknown gene

146. Phospholipase A1 (phosphatidate, n-C18:0) (periplasm) (rxn09128), EC 3.1.1.32
   H+ + ocdca + 2-octadecanoyl-sn-glycerol 3-phosphate => H2O + 1,2-dioctadecanoyl-sn-glycerol 3-phosphate  (cytosol)
   Genes: unknown gene

147. Phospholipase A1 (phosphatidylethanolamine, n-C18:0) (periplasm) (rxn09135), EC 3.1.1.32
   H+ + ocdca + 2-Acyl-sn-glycero-3-phosphoethanolamine (n-C18:0) => H2O + phosphatidylethanolamine dioctadecanoyl  (cytosol)
   Genes: unknown gene

148. Phospholipase A1 (phosphatidylglycerol, n-C18:0) (periplasm) (rxn09142), EC 3.1.1.32
   H+ + ocdca + 2-Acyl-sn-glycero-3-phosphoglycerol octadecanoyl => H2O + Phosphatidylglycerol dioctadecanoyl  (cytosol)
   Genes: unknown gene

149. stearoyl-cardiolipin synthase (rxn10336)
   2 Phosphatidylglycerol dioctadecanoyl => Glycerol + Stearoylcardiolipin (B. subtilis)  (cytosol)
   Genes: unknown gene

150. fatty-acid--CoA ligase (octadecenoate) (rxn09448), EC 6.2.1.3
   H+ + ATP + CoA + octadecenoate => PPi + AMP + Octadecenoyl-CoA  (cytosol)

151. Fatty acid oxidation (double bond on even num. carbon), peroxisomal (rxn09468)
   8 CoA + 8 H2O + NADPH + 8 NAD + 8 O2 + Octadecenoyl-CoA => 7 H+ + 9 Acetyl-CoA + NADP + 8 NADH + 8 H2O2  (cytosol)
   Genes: unknown gene

152. Dipeptide transport via ABC system (met-ala) (rxn05536), EC 3.A.1.5.-
   ATP [cytosol] + H2O [cytosol] + met-L-ala-L [extracellular] => H+ [cytosol] + ADP [cytosol] + met-L-ala-L [cytosol] + Phosphate [cytosol]

153. aminopeptidase (rxn12636)
   H+ + H2O + met-L-ala-L <=> L-Methionine + L-Alanine  (cytosol)

154. aminopeptidase (rxn12644)
   H2O + ala-L-Thr-L <=> L-Threonine + L-Alanine  (cytosol)

155. aminopeptidase (rxn12640)
   H2O + ala-L-glu-L <=> L-Alanine + L-Glutamate  (cytosol)

156. aminopeptidase (rxn12634)
   H2O + gly-glu-L <=> Glycine + L-Glutamate  (cytosol)

157. 4-Hydroxy-L-glutamate:2-oxoglutarate aminotransferase (rxn02339), EC 2.6.1.1
   2-Oxoglutarate + 4-Hydroxy-L-glutamate <=> L-Glutamate + 4-Hydroxy-2-oxoglutarate  (cytosol)

158. 4-aminobutyrate/glutamate antiport (rxn10136)
   GABA [cytosol] + L-Glutamate [extracellular] <=> L-Glutamate [cytosol] + GABA [extracellular]

159. 10-Formyltetrahydrofolate:L-glutamate ligase (ADP-forming) (rxn01210), EC 6.3.2.12
   ATP + L-Glutamate + 10-Formyltetrahydrofolate => H+ + ADP + Phosphate + 10-Formyl-THF-L-glutamate  (cytosol)

160. aminopeptidase (rxn12637), EC 3.4.13.18
   H2O + gly-asp-L <=> Glycine + L-Aspartate  (cytosol)

161. Gly-Cys aminopeptidase (rxn12844), EC 3.4.11.2
   H2O + Gly-Cys <=> Glycine + L-Cysteine  (cytosol)

162. aminopeptidase (rxn12645)
   H2O + gly-asn-L <=> Glycine + L-Asparagine  (cytosol)

163. Gly-Leu aminopeptidase (rxn12845), EC 3.4.11.2
   H2O + Gly-Leu <=> Glycine + L-Leucine  (cytosol)

164. aminopeptidase (rxn12641), EC 3.4.13.18
   H2O + L-alanylglycine <=> Glycine + L-Alanine  (cytosol)

165. aminopeptidase (rxn12646), EC 3.4.13.18
   H2O + Gly-Gln <=> Glycine + L-Glutamine  (cytosol)

166. Gly-Phe aminopeptidase (rxn12846), EC 3.4.11.2
   H2O + Gly-Phe <=> Glycine + L-Phenylalanine  (cytosol)

167. Gly-Try aminopeptidase (rxn12847), EC 3.4.11.2
   H2O + Gly-Tyr <=> Glycine + L-Tyrosine  (cytosol)

168. aminopeptidase (rxn12635), EC 3.4.13.18
   H2O + Gly-Met <=> Glycine + L-Methionine  (cytosol)

169. thiazole phosphate synthesis (rxn09310)
   ATP + 1-deoxy-D-xylulose5-phosphate + L-Cysteine + L-Tyrosine => CO2 + H2O + PPi + L-Alanine + 4-Hydroxy-benzylalcohol + AMP + 4-Methyl-5--2-phosphoethyl-thiazole  (cytosol)

170. aminopeptidase (rxn12633), EC 3.4.13.18
   H2O + ala-L-asp-L <=> L-Alanine + L-Aspartate  (cytosol)

171. aminopeptidase (rxn12642), EC 3.4.13.18
   H2O + Ala-His <=> L-Alanine + L-Histidine  (cytosol)

172. aminopeptidase (rxn12639), EC 3.4.13.18
   H2O + Ala-Gln <=> L-Alanine + L-Glutamine  (cytosol)

173. rxn05144
   Glyceraldehyde3-phosphate + L-Glutamine + D-Ribulose5-phosphate => 2 H+ + 3 H2O + Phosphate + Pyridoxal phosphate + L-Glutamate  (cytosol)

174. transport of 4-hydroxybenzyl alcohol [extraorganism-cytosol](passive) (rxn12376)
   4-Hydroxy-benzylalcohol [cytosol] => 4-Hydroxy-benzylalcohol [extracellular]
   Genes: unknown gene

175. TYRt6 (rxn05301), EC 2.A.3.1.-
   H+ [extracellular] + L-Tyrosine [extracellular] <=> H+ [cytosol] + L-Tyrosine [cytosol]

176. PHEt6 (rxn05306), EC 2.A.3.1.-
   H+ [extracellular] + L-Phenylalanine [extracellular] <=> H+ [cytosol] + L-Phenylalanine [cytosol]

177. Branched chain amino acid:H+ symporter (Leucine) (rxn05243)
   H+ [extracellular] + L-Leucine [extracellular] <=> H+ [cytosol] + L-Leucine [cytosol]

178. L-Valine-ABC transport (rxn05168), EC 3.6.3.22
   ATP [cytosol] + H2O [cytosol] + L-Valine [extracellular] => H+ [cytosol] + ADP [cytosol] + Phosphate [cytosol] + L-Valine [cytosol]

179. L-valine transport in via proton symport (rxn05669)
   L-Valine [extracellular] + H+ [extracellular] <=> H+ [cytosol] + L-Valine [cytosol]

180. Dipeptide transport via ABC system (ala-leu) (rxn05544), EC 3.6.3.23
   ATP [cytosol] + H2O [cytosol] + Ala-Leu [extracellular] => H+ [cytosol] + ADP [cytosol] + Phosphate [cytosol] + Ala-Leu [cytosol]

181. aminopeptidase (rxn12643), EC 3.4.13.18
   H2O + Ala-Leu => L-Alanine + L-Leucine  (cytosol)

182. Gly-Cys ABC transporters (rxn12848), EC 3.A.1.5.-
   ATP [cytosol] + H2O [cytosol] + Gly-Cys [extracellular] => ADP [cytosol] + Phosphate [cytosol] + Gly-Cys [cytosol]

183. NAD(P) transhydrogenase (rxn10125), EC 1.6.1.1
   NADP [cytosol] + 2 H+ [extracellular] + NADH [cytosol] <=> 2 H+ [cytosol] + NADPH [cytosol] + NAD [cytosol]

184. L-methionine R-oxide transport via ABC system (rxn05614)
   ATP [cytosol] + H2O [cytosol] + L-methionine R-oxide [extracellular] => H+ [cytosol] + ADP [cytosol] + Phosphate [cytosol] + L-methionine R-oxide [cytosol]

185. 10-methyl-3-oxo-undecanoyl-ACP:NADP+ oxidoreductase (rxn05422), EC 1.1.1.0
   H+ + NADPH + 10-methyl-3-oxo-undecanoyl-ACP <=> NADP + 10-methyl-3-hydroxy-undecanoyl-ACP  (cytosol)

186. NCAIR synthetase and NCAIR mutase (rxn05229)
   ATP + AIR + H2CO3 => H+ + ADP + Phosphate + 5'-Phosphoribosyl-4-carboxy-5-aminoimidazole  (cytosol)

187. Orthophosphate-ABC transport (rxn05145), EC 3.6.3.27
   ATP [cytosol] + H2O [cytosol] + Phosphate [extracellular] <=> H+ [cytosol] + ADP [cytosol] + 2 Phosphate [cytosol]

188. Gly-Try ABC transporters (rxn12851), EC 3.A.1.5.-
   ATP [cytosol] + H2O [cytosol] + Gly-Tyr [extracellular] => ADP [cytosol] + Phosphate [cytosol] + Gly-Tyr [cytosol]

189. S-(5-deoxy-D-ribos-5-yl)-L-homocysteine homocysteine-lyase (rxn05958), EC 4.4.1.21
   S-Ribosylhomocysteine => Homocysteine + 4-5-dihydroxy-2-3-pentanedione  (cytosol)

190. L-Serine hydro-lyase (adding homocysteine) (rxn00953), EC 4.2.1.22
   Homocysteine + L-Serine <=> H2O + Cystathionine  (cytosol)

191. Cystathionine L-homocysteine-lyase (deaminating) (rxn00950), EC 4.4.1.8
   H2O + Cystathionine => Homocysteine + Pyruvate + NH3  (cytosol)

192. Galactitol transport via PEP:Pyr PTS (rxn05567)
   Phosphoenolpyruvate [cytosol] + Dulcose [extracellular] <=> Pyruvate [cytosol] + Galactitol 1-phosphate [cytosol]

193. Glucose-phosphotransferase (PTS) system (rxn05226)
   Phosphoenolpyruvate [cytosol] + D-Glucose [extracellular] <=> Pyruvate [cytosol] + D-glucose-6-phosphate [cytosol]

194. D-fructose transport via PEP:Pyr PTS (rxn05560)
   Phosphoenolpyruvate [cytosol] + D-Fructose [extracellular] <=> Pyruvate [cytosol] + D-fructose-1-phosphate [cytosol]

195. salicin transport via PEP:Pyr PTS (rxn05647)
   Phosphoenolpyruvate [cytosol] + Salicin [extracellular] <=> Pyruvate [cytosol] + Salicin-6P [cytosol]

196. mannitol transport via PEP:Pyr PTS (rxn05617)
   Phosphoenolpyruvate [cytosol] + D-Mannitol [extracellular] <=> Pyruvate [cytosol] + D-mannitol-1-phosphate [cytosol]

197. D-sorbitol transport via PEP:Pyr PTS (rxn10184)
   Phosphoenolpyruvate [cytosol] + Sorbitol [extracellular] <=> Pyruvate [cytosol] + Sorbitol 6-phosphate [cytosol]

198. D-glucosamine transport via PEP:Pyr PTS (rxn05569)
   Phosphoenolpyruvate [cytosol] + GLUM [extracellular] <=> Pyruvate [cytosol] + D-Glucosamine phosphate [cytosol]

199. 2-Acetolactate pyruvate-lyase (carboxylating) (rxn02185), EC 2.2.1.6
   ALCTT + TPP <=> Pyruvate + 2-Hydroxyethyl-ThPP  (cytosol)

200. N-Acetyl-D-glucosamine transport via PEP:Pyr PTS (rxn05485)
   Phosphoenolpyruvate [cytosol] + N-Acetyl-D-glucosamine [extracellular] <=> Pyruvate [cytosol] + N-Acetyl-D-glucosamine 6-phosphate [cytosol]

201. trehalose transport via PEP:Pyr PTS (rxn02005), EC 2.7.1.69
   Phosphoenolpyruvate [cytosol] + TRHL [extracellular] <=> Pyruvate [cytosol] + Trehalose 6-phosphate [cytosol]

202. D-mannose transport via PEP:Pyr PTS (rxn05610)
   Phosphoenolpyruvate [cytosol] + D-Mannose [extracellular] <=> Pyruvate [cytosol] + D-mannose-6-phosphate [cytosol]

203. sucrose transport via PEP:Pyr PTS (rxn05655)
   Phosphoenolpyruvate [cytosol] + Sucrose [extracellular] <=> Pyruvate [cytosol] + 6-Phosphosucrose [cytosol]

204. maltose transport via PEP:Pyr PTS (rxn05607)
   Phosphoenolpyruvate [cytosol] + Maltose [extracellular] <=> Pyruvate [cytosol] + maltose-6-phosphate [cytosol]

205. arbutin transport via PEP:Pyr PTS (rxn05501)
   Phosphoenolpyruvate [cytosol] + Ursin [extracellular] <=> Pyruvate [cytosol] + Arbutin-6P [cytosol]

206. 3-Deoxy-D-manno-octulosonate D-arabinose-lyase (rxn01151), EC 4.1.2.23
   Pyruvate + D-Arabinose => KDO  (cytosol)
   Genes: unknown gene

207. (S)-2-Aceto-2-hydroxybutanoate pyruvate-lyase (carboxylating) (rxn03194), EC 2.2.1.6
   2-Oxobutyrate + 2-Hydroxyethyl-ThPP <=> 2-Aceto-2-hydroxybutanoate + TPP  (cytosol)

208. D-Glucose-6-phosphate ketol-isomerase (rxn00558), EC 5.3.1.9
   D-glucose-6-phosphate <=> D-fructose-6-phosphate  (cytosol)

209. ATP:D-fructose 6-phosphotransferase (rxn00547), EC 2.7.1.1
   ATP + D-Fructose <=> ADP + D-fructose-6-phosphate  (cytosol)

210. D-Glucose-6-phosphate:NADP+ 1-oxoreductase (rxn00604), EC 1.1.1.49
   NADP + D-glucose-6-phosphate <=> H+ + NADPH + 6-phospho-D-glucono-1-5-lactone  (cytosol)

211. 1L-myo-Inositol-1-phosphate lyase (isomerizing) (rxn00609), EC 5.5.1.4
   Inositol 1-phosphate <=> D-glucose-6-phosphate  (cytosol)

212. NAD kinase (dTTP) (rxn10060), EC 2.7.1.23
   TTP + NAD <=> NADP + dTDP  (cytosol)

213. potassium transport out via proton antiport (rxn05596), EC 2.A.37.-.-
   H+ [extracellular] + K+ [cytosol] <=> H+ [cytosol] + K+ [extracellular]

214. Dipeptide transport via ABC system (cgly) (rxn05539), EC 3.6.3.23
   ATP [cytosol] + H2O [cytosol] + Cys-Gly [extracellular] => H+ [cytosol] + ADP [cytosol] + Phosphate [cytosol] + Cys-Gly [cytosol]

215. myristoyl-lipoteichoic acid synthesis (n=24), linked, N-acetylglucosamine substituted (rxn10308), EC 2.7.8.-
   Myristoyllipoteichoic acid (n=24), linked, unsubstituted + 24 UDP-N-acetylglucosamine <=> 24 UDP + Myristoyllipoteichoic acid (n=24), linked, N-acetyl-D-glucosamine  (cytosol)

216. Lysophospholipase L2 (2-acylglycerophosphoethanolamine, n-C14:1) (rxn08840), EC 3.1.1.5
   H2O + 2-Acyl-sn-glycero-3-phosphoethanolamine tetradec-7-enoyl => H+ + Glycerophosphoethanolamine + tetradecenoate  (cytosol)

217. FACOAL150(ISO) (rxn05249), EC 6.2.1.3
   H+ + ATP + CoA + fa3 => PPi + AMP + fa3coa  (cytosol)

218. isopentadecanoyl-1-acylglycerol-3-phosphate O-acyltransferase (rxn10217), EC 2.3.1.51
   fa3coa + 1-isopentadecanoyl-sn-glycerol 3-phosphate => CoA + 1,2-diisopentadecanoyl-sn-glycerol 3-phosphate  (cytosol)

219. isopentadecanoyl-phosphatidate cytidylyltransferase (rxn10223), EC 2.7.7.41
   CTP + 1,2-diisopentadecanoyl-sn-glycerol 3-phosphate <=> PPi + CDP-1,2-diisopentadecanoylglycerol  (cytosol)

220. Undecaprenyl-diphospho-N-acetylmuramoyl-(N-acetylglucosamine)- (rxn03409), EC 6.3.1.2
   ATP + Undecaprenyl-diphospho-N-acetylmuramoyl--N-acetylglucosamine-L-ala-D-glu-meso-2-6-diaminopimeloyl-D-ala-D-ala + NH3 => H+ + ADP + Phosphate + Undecaprenyl-diphospho-N-acetylmuramoyl-(N-acetylglucosamine)-L-alanyl-D-glutaminyl-meso-2,6-diaminopimeloyl-D-alanyl-D-alanine  (cytosol)

221. anteisoheptadecanoyl-lipoteichoic acid synthesis (n=24), linked, N-acetylglucosamine substituted (rxn10311), EC 2.7.8.-
   24 UDP-N-acetylglucosamine + Anteisoheptadecanoyllipoteichoic acid (n=24), linked, unsubstituted <=> 24 UDP + Anteisoheptadecanoyllipoteichoic acid (n=24), linked, N-acetyl-D-glucosamine  (cytosol)

222. Dipeptide transport via ABC system (ala-glu) (rxn05541), EC 3.A.1.5.-
   ATP [cytosol] + H2O [cytosol] + ala-L-glu-L [extracellular] => H+ [cytosol] + ADP [cytosol] + Phosphate [cytosol] + ala-L-glu-L [cytosol]

223. L-Methionine ABC transport (rxn05219), EC 3.6.3.22
   ATP [cytosol] + H2O [cytosol] + L-Methionine [extracellular] => H+ [cytosol] + ADP [cytosol] + L-Methionine [cytosol] + Phosphate [cytosol]

224. Lysophospholipase L2 (2-acylglycerophosphoglycerol, n-C14:1) (rxn08847), EC 3.1.1.5
   H2O + 2-Acyl-sn-glycero-3-phosphoglycerol tetradec-7-enoyl => H+ + Glycerophosphoglycerol + tetradecenoate  (cytosol)

225. GTP 7,8-8,9-dihydrolase (rxn00299), EC 3.5.4.16
   H2O + GTP => H+ + Formate + 7,8-Dihydroneopterin 3'-triphosphate  (cytosol)

226. glycinamide ribonucleotide transformylase (rxn04783), EC 2.1.2.-
   ATP + Formate + GAR => H+ + ADP + Phosphate + N-Formyl-GAR  (cytosol)

227. 1-octadec-7-enoyl-sn-glycerol 3-phosphate O-acyltransferase (n-C18:1) (rxn08089), EC 2.3.1.51
   1-octadec-11-enoyl-sn-glycerol 3-phosphate + Octadecenoyl-ACP => ACP + 1,2-dioctadec-11-enoyl-sn-glycerol 3-phosphate  (cytosol)

228. CDP-diacylglycerol synthetase (n-C18:1) (rxn08312), EC 2.7.7.41
   CTP + 1,2-dioctadec-11-enoyl-sn-glycerol 3-phosphate <=> PPi + CDP-1,2-dioctadec-11-enoylglycerol  (cytosol)

229. succinate dehyrdogenase (rxn10126)
   Ubiquinone-8 + FADH2 => FAD + Ubiquinol-8  (cytosol)

230. Xanthine ion-coupled transport (rxn05202), EC 2.A.40.-.-
   H+ [extracellular] + XAN [extracellular] <=> H+ [cytosol] + XAN [cytosol]

231. Dipeptide transport via ABC system (gly-asp) (rxn05537), EC 3.6.3.23
   ATP [cytosol] + H2O [cytosol] + gly-asp-L [extracellular] => H+ [cytosol] + ADP [cytosol] + Phosphate [cytosol] + gly-asp-L [cytosol]

232. 2-Acetolactate methylmutase (rxn02187), EC 1.1.1.86
   ALCTT <=> 2-Oxo-3-hydroxyisovalerate  (cytosol)

233. Dipeptide transport via ABC system (ala-his) (rxn05543), EC 3.6.3.23
   ATP [cytosol] + H2O [cytosol] + Ala-His [extracellular] => H+ [cytosol] + ADP [cytosol] + Phosphate [cytosol] + Ala-His [cytosol]

234. 3-Hydroxyoctodecanoyl-ACP:NADP+ oxidoreductase (rxn05461), EC 1.1.1.0
   H+ + NADPH + 3-Oxooctodecanoyl-ACP <=> NADP + 3-Hydroxyoctodecanoyl-ACP  (cytosol)

235. Gly-Leu ABC transporters (rxn12849), EC 3.A.1.5.-
   ATP [cytosol] + H2O [cytosol] + Gly-Leu [extracellular] => ADP [cytosol] + Phosphate [cytosol] + Gly-Leu [cytosol]

236. Na+:proline symport (rxn05221)
   Na+ [extracellular] + L-Proline [extracellular] <=> L-Proline [cytosol] + Na+ [cytosol]

237. Dipeptide transport via ABC system (ala-asp) (rxn05533), EC 3.6.3.23
   ATP [cytosol] + H2O [cytosol] + ala-L-asp-L [extracellular] => H+ [cytosol] + ADP [cytosol] + Phosphate [cytosol] + ala-L-asp-L [cytosol]

238. palmitoyl-1-acylglycerol-3-phosphate O-acyltransferase (rxn10211), EC 2.3.1.51
   1-hexadecanoyl-sn-glycerol 3-phosphate + Palmitoyl-CoA => CoA + 1,2-dihexadecanoyl-sn-glycerol 3-phosphate  (cytosol)

239. CDP-diacylglycerol synthetase (n-C16:0) (rxn08309), EC 2.7.7.41
   CTP + 1,2-dihexadecanoyl-sn-glycerol 3-phosphate <=> PPi + CDP-1,2-dihexadecanoylglycerol  (cytosol)

240. isohexadecanoyl-lipoteichoic acid synthesis (n=24), linked, N-acetylglucosamine substituted (rxn10315), EC 2.7.8.-
   24 UDP-N-acetylglucosamine + Isohexadecanoyllipoteichoic acid (n=24), linked, unsubstituted <=> 24 UDP + Isohexadecanoyllipoteichoic acid (n=24), linked, N-acetyl-D-glucosamine  (cytosol)

241. 8-methyl-3-oxo-nonanoyl-ACP:NADP+ oxidoreductase (rxn05418), EC 1.1.1.0
   H+ + NADPH + 8-methyl-3-oxo-nonanoyl-ACP <=> NADP + 8-methyl-3-hydroxy-nonanoyl-ACP  (cytosol)

242. stearoyl-lipoteichoic acid synthesis (n=24), linked, N-acetylglucosamine substituted (rxn10309), EC 2.7.8.-
   24 UDP-N-acetylglucosamine + Stearoyllipoteichoic acid (n=24), linked, unsubstituted <=> 24 UDP + Stearoyllipoteichoic acid (n=24), linked, N-acetyl-D-glucosamine  (cytosol)

243. FACOAL160(ISO) (rxn05250), EC 6.2.1.3
   H+ + ATP + CoA + fa6 => PPi + AMP + fa6coa  (cytosol)

244. isohexadecanoyl-1-acylglycerol-3-phosphate O-acyltransferase (rxn10219), EC 2.3.1.51
   1-isohexadecanoyl-sn-glycerol 3-phosphate + fa6coa => CoA + 1,2-diisohexadecanoyl-sn-glycerol 3-phosphate  (cytosol)

245. isohexadecanoyl-phosphatidate cytidylyltransferase (rxn10225), EC 2.7.7.41
   1,2-diisohexadecanoyl-sn-glycerol 3-phosphate + CTP <=> PPi + CDP-1,2-diisohexadecanoylglycerol  (cytosol)

246. maltohexaose transport via ABC system (rxn10174)
   ATP [cytosol] + H2O [cytosol] + Maltohexaose [extracellular] => H+ [cytosol] + ADP [cytosol] + Phosphate [cytosol] + Maltohexaose [cytosol]

247. Maltodextrin glucosidase (maltohexaose) (rxn08935)
   H2O + Maltohexaose <=> D-Glucose + Maltopentaose  (cytosol)

248. Lactose galactohydrolase (rxn00816), EC 3.2.1.108
   H2O + LACT <=> D-Glucose + Galactose  (cytosol)

249. Maltodextrin glucosidase (maltopentaose) (rxn08934)
   H2O + Maltopentaose <=> D-Glucose + Maltotetraose  (cytosol)

250. Maltodextrin glucosidase (maltotriose) (rxn05746), EC 2.4.1.8, 3.2.1.20
   H2O + Amylotriose <=> D-Glucose + Maltose  (cytosol)

251. Amylomaltase (maltotriose) (rxn08126), EC 2.4.1.25
   Maltose + Amylotriose <=> D-Glucose + Maltotetraose  (cytosol)

252. Amylomaltase (maltohexaose) (rxn08129), EC 2.4.1.25
   Maltose + Maltohexaose <=> D-Glucose + Maltoheptaose  (cytosol)

253. Amylomaltase (maltotetraose) (rxn08127), EC 2.4.1.25
   Maltose + Maltotetraose <=> D-Glucose + Maltopentaose  (cytosol)

254. beta-glucosidase (methyl-alpha-D-glucoside) (rxn09978), EC 3.2.1.21
   H2O + alpha-Methyl-D-glucoside <=> D-Glucose + Methanol  (cytosol)

255. xylose isomerase (rxn00223), EC 5.3.1.5
   D-Glucose <=> D-Fructose  (cytosol)

256. Maltodextrin glucosidase (maltoheptaose) (rxn08936)
   H2O + Maltoheptaose <=> D-Glucose + Maltohexaose  (cytosol)

257. Amylomaltase (maltopentaose) (rxn08128), EC 2.4.1.25
   Maltose + Maltopentaose <=> D-Glucose + Maltohexaose  (cytosol)

258. beta-glucosidase (rxn09979), EC 3.2.1.21
   H2O + beta-Methylglucoside <=> D-Glucose + Methanol  (cytosol)

259. Maltodextrin glucosidase (maltotetraose) (rxn08933)
   H2O + Maltotetraose <=> D-Glucose + Amylotriose  (cytosol)

260. Dihydrolipoamide:NAD+ oxidoreductase (rxn01241), EC 1.8.1.4
   NAD + Dihydrolipoamide <=> H+ + NADH + Lipoamide  (cytosol)

261. hydrogen peroxide reductase (thioredoxin) (rxn09296), EC 1.11.1.-
   trdrd + H2O2 => 2 H2O + trdox  (cytosol)

262. D-xylose transport in via proton symport (rxn05671)
   H+ [extracellular] + Xylose [extracellular] <=> H+ [cytosol] + Xylose [cytosol]

263. Dipeptide transport via ABC system (ala-gln) (rxn05540), EC 3.6.3.23
   ATP [cytosol] + H2O [cytosol] + Ala-Gln [extracellular] => H+ [cytosol] + ADP [cytosol] + Phosphate [cytosol] + Ala-Gln [cytosol]

264. L-Isoleucine-ABC transport (rxn05179), EC 3.6.3.22
   ATP [cytosol] + H2O [cytosol] + L-Isoleucine [extracellular] => H+ [cytosol] + ADP [cytosol] + Phosphate [cytosol] + L-Isoleucine [cytosol]